A KEGG organism pathway
Organism: Wolbachia endosymbiont of Spodoptera picta (Prokaryotes > Bacteria > Alphaproteobacteria > Wolbachia)
Derived from the reference map by orthology, which does not show that the pathway is active here.

## Interactions and regulation (reference wiring, genes placed by orthology)
  Key: -> activation, -| inhibition, => induced expression, =| repressed expression, --- binding, -+- dissociation, ..> indirect effect, -/- lost interaction, ... state change.
  beta-Lactam antibiotics -| JKF54_02300 [mrdA]; JKF54_02475 [tolC]

## Genes
  JKF54_02475: TolC family protein [K12340]
  JKF54_02300: penicillin-binding protein [K05515; EC 3.4.16.4]

This pathway is beta-Lactam resistance - Wolbachia endosymbiont of Spodoptera picta.
KEGG pathway wes01501
Class: Human Diseases > Drug resistance: antimicrobial

The beta-lactam antibiotics are the most widely used group of antibiotics, which exert their effect by interfering with the structural crosslinking of peptidoglycans in bacterial cell walls. Over the past decades, a rapid increase in the number of beta-lactam-resistant clinical isolates is observed. Bacterial resistance to beta-lactam antibiotics can be achieved by any of the following strategies: producing inactivating enzymes called beta-lactamases, altering the beta-lactam targets of penicillin-binding proteins (PBPs), reducing transport of beta-lactams into the periplasmic space via changes in porins, and using the mechanisms for exclusion of beta-lactams by way of efflux pumps. Resistance may result from intrinsic properties of organisms, through gene mutations, and through plasmid- and transposon-specified genes.
